A KEGG organism pathway
Organism: Streptomyces goshikiensis (Prokaryotes > Bacteria > Actinomycetota > Streptomyces) (part 1 of 9)
Genes are placed on KEGG's reference pathway by orthology. The organism may not use every step.

[Reaction sequence 1 (genes listed for only part of it)]
1. Palmitoyl-CoA <=> trans-Hexadec-2-enoyl-CoA. Palmitoyl-CoA + FAD <=> trans-Hexadec-2-enoyl-CoA + FADH2 (R01279, EC 1.3.3.6, 1.3.8.7, 1.3.8.8). Catalysed by acyl-CoA oxidase: PET44_02040; acyl-CoA dehydrogenase: PET44_03525, PET44_07380, PET44_24820, PET44_27340; long-chain-acyl-CoA dehydrogenase: PET44_11975, PET44_26525.
2. trans-Hexadec-2-enoyl-CoA <=> (S)-3-Hydroxyhexadecanoyl-CoA. (S)-3-Hydroxyhexadecanoyl-CoA <=> trans-Hexadec-2-enoyl-CoA + H2O (R04738, EC 4.2.1.17). Catalysed by enoyl-CoA hydratase: PET44_22760, PET44_27785; 3-hydroxyacyl-CoA dehydrogenase / enoyl-CoA hydratase / 3-hydroxybutyryl-CoA epimerase: PET44_26535.
3. (S)-3-Hydroxyhexadecanoyl-CoA <=> 3-Oxopalmitoyl-CoA. (S)-3-Hydroxyhexadecanoyl-CoA + NAD+ <=> 3-Oxopalmitoyl-CoA + NADH + H+ (R04737, EC 1.1.1.35). Catalysed by 3-hydroxyacyl-CoA dehydrogenase / enoyl-CoA hydratase / 3-hydroxybutyryl-CoA epimerase: PET44_26535.
4. 3-Oxopalmitoyl-CoA <=> Tetradecanoyl-CoA + Acetyl-CoA. Tetradecanoyl-CoA + Acetyl-CoA <=> CoA + 3-Oxopalmitoyl-CoA (R03991, EC 2.3.1.16). Catalysed by acetyl-CoA acyltransferase: PET44_10315, PET44_25035.
5. Tetradecanoyl-CoA <=> trans-Tetradec-2-enoyl-CoA. Tetradecanoyl-CoA + FAD <=> trans-Tetradec-2-enoyl-CoA + FADH2 (R03990, EC 1.3.3.6, 1.3.8.7, 1.3.8.8). Catalysed by acyl-CoA oxidase: PET44_02040; acyl-CoA dehydrogenase: PET44_03525, PET44_07380, PET44_24820, PET44_27340; long-chain-acyl-CoA dehydrogenase: PET44_11975, PET44_26525.
6. trans-Tetradec-2-enoyl-CoA <=> (S)-3-Hydroxytetradecanoyl-CoA. (S)-3-Hydroxytetradecanoyl-CoA <=> trans-Tetradec-2-enoyl-CoA + H2O (R04740, EC 4.2.1.17). Catalysed by enoyl-CoA hydratase: PET44_22760, PET44_27785; 3-hydroxyacyl-CoA dehydrogenase / enoyl-CoA hydratase / 3-hydroxybutyryl-CoA epimerase: PET44_26535.
7. (S)-3-Hydroxytetradecanoyl-CoA <=> 3-Oxotetradecanoyl-CoA. (S)-3-Hydroxytetradecanoyl-CoA + NAD+ <=> 3-Oxotetradecanoyl-CoA + NADH (R04739, EC 1.1.1.35). Catalysed by 3-hydroxyacyl-CoA dehydrogenase / enoyl-CoA hydratase / 3-hydroxybutyryl-CoA epimerase: PET44_26535.
8. 3-Oxotetradecanoyl-CoA <=> Lauroyl-CoA + Acetyl-CoA. Lauroyl-CoA + Acetyl-CoA <=> CoA + 3-Oxotetradecanoyl-CoA (R03858, EC 2.3.1.16). Catalysed by acetyl-CoA acyltransferase: PET44_10315, PET44_25035.
9. Lauroyl-CoA <=> 2-trans-Dodecenoyl-CoA. Lauroyl-CoA + FAD <=> 2-trans-Dodecenoyl-CoA + FADH2 (R03857, EC 1.3.3.6, 1.3.8.7, 1.3.8.8). Catalysed by acyl-CoA oxidase: PET44_02040; acyl-CoA dehydrogenase: PET44_03525, PET44_07380, PET44_24820, PET44_27340; long-chain-acyl-CoA dehydrogenase: PET44_11975, PET44_26525.
10. 2-trans-Dodecenoyl-CoA <=> (S)-3-Hydroxydodecanoyl-CoA. (S)-3-Hydroxydodecanoyl-CoA <=> 2-trans-Dodecenoyl-CoA + H2O (R04170, EC 4.2.1.17). Catalysed by enoyl-CoA hydratase: PET44_22760, PET44_27785; 3-hydroxyacyl-CoA dehydrogenase / enoyl-CoA hydratase / 3-hydroxybutyryl-CoA epimerase: PET44_26535.
11. (S)-3-Hydroxydodecanoyl-CoA <=> 3-Oxododecanoyl-CoA. (S)-3-Hydroxydodecanoyl-CoA + NAD+ <=> 3-Oxododecanoyl-CoA + NADH + H+ (R04741, EC 1.1.1.35). Catalysed by 3-hydroxyacyl-CoA dehydrogenase / enoyl-CoA hydratase / 3-hydroxybutyryl-CoA epimerase: PET44_26535.
12. 3-Oxododecanoyl-CoA <=> Decanoyl-CoA + Acetyl-CoA. Decanoyl-CoA + Acetyl-CoA <=> CoA + 3-Oxododecanoyl-CoA (R04742, EC 2.3.1.16). Catalysed by acetyl-CoA acyltransferase: PET44_10315, PET44_25035.
13. Decanoyl-CoA <=> trans-Dec-2-enoyl-CoA. Decanoyl-CoA + FAD <=> trans-Dec-2-enoyl-CoA + FADH2 (R04754, EC 1.3.3.6, 1.3.8.7, 1.3.8.8). Catalysed by acyl-CoA oxidase: PET44_02040; acyl-CoA dehydrogenase: PET44_03525, PET44_07380, PET44_24820, PET44_27340; long-chain-acyl-CoA dehydrogenase: PET44_11975, PET44_26525.
14. trans-Dec-2-enoyl-CoA <=> (S)-Hydroxydecanoyl-CoA. (S)-Hydroxydecanoyl-CoA <=> trans-Dec-2-enoyl-CoA + H2O (R04744, EC 4.2.1.17). Catalysed by enoyl-CoA hydratase: PET44_22760, PET44_27785; 3-hydroxyacyl-CoA dehydrogenase / enoyl-CoA hydratase / 3-hydroxybutyryl-CoA epimerase: PET44_26535.
15. (S)-Hydroxydecanoyl-CoA <=> 3-Oxodecanoyl-CoA. Reaction R04743. No gene is listed for this step.
16. 3-Oxodecanoyl-CoA <=> Octanoyl-CoA + Acetyl-CoA. Octanoyl-CoA + Acetyl-CoA <=> CoA + 3-Oxodecanoyl-CoA (R03778, EC 2.3.1.16). Catalysed by acetyl-CoA acyltransferase: PET44_10315, PET44_25035.
17. Octanoyl-CoA <=> trans-Oct-2-enoyl-CoA. Octanoyl-CoA + FAD <=> trans-Oct-2-enoyl-CoA + FADH2 (R03777, EC 1.3.3.6, 1.3.8.7, 1.3.8.8). Catalysed by acyl-CoA oxidase: PET44_02040; acyl-CoA dehydrogenase: PET44_03525, PET44_07380, PET44_24820, PET44_27340; long-chain-acyl-CoA dehydrogenase: PET44_11975, PET44_26525.
18. trans-Oct-2-enoyl-CoA <=> (S)-3-Hydroxyoctanoyl-CoA. (S)-3-Hydroxyoctanoyl-CoA <=> trans-Oct-2-enoyl-CoA + H2O (R04746, EC 4.2.1.17). Catalysed by enoyl-CoA hydratase: PET44_22760, PET44_27785; 3-hydroxyacyl-CoA dehydrogenase / enoyl-CoA hydratase / 3-hydroxybutyryl-CoA epimerase: PET44_26535.
19. (S)-3-Hydroxyoctanoyl-CoA <=> 3-Oxooctanoyl-CoA. (S)-3-Hydroxyoctanoyl-CoA + NAD+ <=> 3-Oxooctanoyl-CoA + NADH + H+ (R04745, EC 1.1.1.35). Catalysed by 3-hydroxyacyl-CoA dehydrogenase / enoyl-CoA hydratase / 3-hydroxybutyryl-CoA epimerase: PET44_26535.
20. 3-Oxooctanoyl-CoA <=> Hexanoyl-CoA + Acetyl-CoA. Hexanoyl-CoA + Acetyl-CoA <=> CoA + 3-Oxooctanoyl-CoA (R04747, EC 2.3.1.16). Catalysed by acetyl-CoA acyltransferase: PET44_10315, PET44_25035.
21. Hexanoyl-CoA <=> trans-Hex-2-enoyl-CoA. Hexanoyl-CoA + FAD <=> trans-Hex-2-enoyl-CoA + FADH2 (R04751, EC 1.3.3.6, 1.3.8.7, 1.3.8.8). Catalysed by acyl-CoA oxidase: PET44_02040; acyl-CoA dehydrogenase: PET44_03525, PET44_07380, PET44_24820, PET44_27340; long-chain-acyl-CoA dehydrogenase: PET44_11975, PET44_26525.
22. trans-Hex-2-enoyl-CoA <=> (S)-Hydroxyhexanoyl-CoA. (S)-Hydroxyhexanoyl-CoA <=> trans-Hex-2-enoyl-CoA + H2O (R04749, EC 4.2.1.17). Catalysed by enoyl-CoA hydratase: PET44_22760, PET44_27785; 3-hydroxyacyl-CoA dehydrogenase / enoyl-CoA hydratase / 3-hydroxybutyryl-CoA epimerase: PET44_26535.
23. (S)-Hydroxyhexanoyl-CoA <=> 3-Oxohexanoyl-CoA. (S)-Hydroxyhexanoyl-CoA + NAD+ <=> 3-Oxohexanoyl-CoA + NADH + H+ (R04748, EC 1.1.1.35). Catalysed by 3-hydroxyacyl-CoA dehydrogenase / enoyl-CoA hydratase / 3-hydroxybutyryl-CoA epimerase: PET44_26535.
24. 3-Oxohexanoyl-CoA <=> Butanoyl-CoA + Acetyl-CoA. Acetyl-CoA + Butanoyl-CoA <=> CoA + 3-Oxohexanoyl-CoA (R01177, EC 2.3.1.16, 2.3.1.9). Catalysed by acetyl-CoA C-acetyltransferase: PET44_04515, PET44_08895, PET44_10425, PET44_13305, PET44_22430, PET44_26530; acetyl-CoA acyltransferase: PET44_10315, PET44_25035.
25. Butanoyl-CoA <=> Crotonoyl-CoA. Butanoyl-CoA + FAD <=> FADH2 + Crotonoyl-CoA (R01175, EC 1.3.3.6, 1.3.8.7). Catalysed by acyl-CoA oxidase: PET44_02040; acyl-CoA dehydrogenase: PET44_03525, PET44_07380, PET44_24820, PET44_27340.
26. Crotonoyl-CoA <=> (S)-3-Hydroxybutanoyl-CoA. (S)-3-Hydroxybutanoyl-CoA <=> Crotonoyl-CoA + H2O (R03026, EC 4.2.1.17). Catalysed by enoyl-CoA hydratase: PET44_22760, PET44_27785; 3-hydroxyacyl-CoA dehydrogenase / enoyl-CoA hydratase / 3-hydroxybutyryl-CoA epimerase: PET44_26535.
27. (S)-3-Hydroxybutanoyl-CoA <=> Acetoacetyl-CoA. (S)-3-Hydroxybutanoyl-CoA + NAD+ <=> Acetoacetyl-CoA + NADH + H+ (R01975, EC 1.1.1.35). Catalysed by 3-hydroxyacyl-CoA dehydrogenase / enoyl-CoA hydratase / 3-hydroxybutyryl-CoA epimerase: PET44_26535.
28. Acetoacetyl-CoA <=> Acetyl-CoA. 2 Acetyl-CoA <=> CoA + Acetoacetyl-CoA (R00238, EC 2.3.1.16, 2.3.1.9). Catalysed by acetyl-CoA C-acetyltransferase: PET44_04515, PET44_08895, PET44_10425, PET44_13305, PET44_22430, PET44_26530; acetyl-CoA acyltransferase: PET44_10315, PET44_25035.

[Reaction sequence 2]
1. Acetyl-CoA + Oxaloacetate <=> Citrate. Citrate + CoA <=> Acetyl-CoA + H2O + Oxaloacetate (R00351, EC 2.3.3.1). Catalysed by citrate synthase: PET44_11910, PET44_14650, PET44_24445, PET44_24450.
2. Citrate <=> Isocitrate. Citrate <=> cis-Aconitate + H2O (R01325, EC 4.2.1.3). Catalysed by aconitate hydratase: acnA (PET44_24965). Then: Isocitrate <=> cis-Aconitate + H2O (R01900, EC 4.2.1.3). Catalysed by aconitate hydratase: acnA. Alternatively: Citrate <=> Isocitrate (R01324, EC 4.2.1.3). Catalysed by aconitate hydratase: acnA.
3. Isocitrate <=> 2-Oxoglutarate. Isocitrate + NADP+ <=> Oxalosuccinate + NADPH + H+ (R01899, EC 1.1.1.42). Catalysed by isocitrate dehydrogenase: PET44_05520. Then: Oxalosuccinate <=> 2-Oxoglutarate + CO2 (R00268, EC 1.1.1.42). Catalysed by isocitrate dehydrogenase: PET44_05520. Alternatively: Isocitrate + NADP+ <=> 2-Oxoglutarate + CO2 + NADPH + H+ (R00267, EC 1.1.1.42). Catalysed by isocitrate dehydrogenase: PET44_05520.
4. 2-Oxoglutarate + Enzyme N6-(lipoyl)lysine => [Dihydrolipoyllysine-residue succinyltransferase] S-succinyldihydrolipoyllysine. 2-Oxoglutarate + Thiamin diphosphate <=> 3-Carboxy-1-hydroxypropyl-ThPP + CO2 (R00621, EC 1.2.4.2). Catalysed by multifunctional 2-oxoglutarate metabolism enzyme: PET44_21945. Then: 3-Carboxy-1-hydroxypropyl-ThPP + Enzyme N6-(lipoyl)lysine <=> [Dihydrolipoyllysine-residue succinyltransferase] S-succinyldihydrolipoyllysine + Thiamin diphosphate (R03316, EC 1.2.4.2). Catalysed by multifunctional 2-oxoglutarate metabolism enzyme: PET44_21945. Alternatively: 2-Oxoglutarate + Enzyme N6-(lipoyl)lysine <=> [Dihydrolipoyllysine-residue succinyltransferase] S-succinyldihydrolipoyllysine + CO2 (R01700, EC 1.2.4.2). Catalysed by multifunctional 2-oxoglutarate metabolism enzyme: PET44_21945.
5. [Dihydrolipoyllysine-residue succinyltransferase] S-succinyldihydrolipoyllysine => Succinyl-CoA + Enzyme N6-(dihydrolipoyl)lysine. Succinyl-CoA + Enzyme N6-(dihydrolipoyl)lysine <=> CoA + [Dihydrolipoyllysine-residue succinyltransferase] S-succinyldihydrolipoyllysine (R02570, EC 2.3.1.61). Catalysed by multifunctional 2-oxoglutarate metabolism enzyme: PET44_21945.
6. Enzyme N6-(dihydrolipoyl)lysine <=> Enzyme N6-(lipoyl)lysine. Enzyme N6-(dihydrolipoyl)lysine + NAD+ <=> Enzyme N6-(lipoyl)lysine + NADH + H+ (R07618, EC 1.8.1.4). Catalysed by dihydrolipoyl dehydrogenase: lpdA (PET44_02490), lpdA (PET44_09780).
* Alternative to steps 4-5: 2-Oxoglutarate <=> Succinyl-CoA. 2 Reduced ferredoxin + Succinyl-CoA + CO2 + 2 H+ <=> 2 Oxidized ferredoxin + 2-Oxoglutarate + CoA (R01197, EC 1.2.7.11, 1.2.7.3). Catalysed by 2-oxoglutarate/2-oxoacid ferredoxin oxidoreductase subunit alpha: PET44_19135; 2-oxoglutarate/2-oxoacid ferredoxin oxidoreductase subunit beta: PET44_19130.
7. Succinyl-CoA <=> Succinate. ATP + Succinate + CoA <=> ADP + Orthophosphate + Succinyl-CoA (R00405, EC 6.2.1.5). Catalysed by succinyl-CoA synthetase alpha subunit: sucD (PET44_19940); succinyl-CoA synthetase beta subunit: sucC (PET44_19935).
8. Succinate <=> Fumarate. Quinone + Succinate <=> Hydroquinone + Fumarate (R02164, EC 1.3.5.1). Catalysed by succinate dehydrogenase flavoprotein subunit: sdhA (PET44_20105), PET44_21040, PET44_28055; succinate dehydrogenase iron-sulfur subunit: PET44_20100, PET44_21035, PET44_28060; succinate dehydrogenase cytochrome b subunit: sdhC (PET44_20115), PET44_28050; succinate dehydrogenase membrane anchor subunit: PET44_20110.
9. Fumarate <=> (S)-Malate. (S)-Malate <=> Fumarate + H2O (R01082, EC 4.2.1.2). Catalysed by fumarate hydratase, class I: PET44_20895; fumarate hydratase, class II: PET44_20880.
10. (S)-Malate <=> Oxaloacetate. (S)-Malate + NAD+ <=> Oxaloacetate + NADH + H+ (R00342, EC 1.1.1.37). Catalysed by malate dehydrogenase: PET44_19985.

[Reaction sequence 3]
1. beta-D-Glucose 6-phosphate <=> D-Glucono-1,5-lactone 6-phosphate. beta-D-Glucose 6-phosphate + NADP+ <=> D-Glucono-1,5-lactone 6-phosphate + NADPH + H+ (R02736, EC 1.1.1.363, 1.1.1.49). Catalysed by glucose-6-phosphate 1-dehydrogenase: zwf (PET44_08495), zwf (PET44_28500). Alternatively: beta-D-Glucose 6-phosphate + NAD+ <=> D-Glucono-1,5-lactone 6-phosphate + NADH + H+ (R10907, EC 1.1.1.363). Catalysed by glucose-6-phosphate 1-dehydrogenase: zwf.
2. D-Glucono-1,5-lactone 6-phosphate <=> 6-Phospho-D-gluconate. D-Glucono-1,5-lactone 6-phosphate + H2O <=> 6-Phospho-D-gluconate (R02035, EC 3.1.1.31). Catalysed by 6-phosphogluconolactonase: pgl (PET44_08505).
3. 6-Phospho-D-gluconate <=> D-Ribulose 5-phosphate. 6-Phospho-D-gluconate + NADP+ <=> D-Ribulose 5-phosphate + CO2 + NADPH + H+ (R01528, EC 1.1.1.44). Catalysed by 6-phosphogluconate dehydrogenase: gnd (PET44_16550), gnd (PET44_28505). Alternatively: 6-Phospho-D-gluconate + NAD+ <=> D-Ribulose 5-phosphate + CO2 + NADH + H+ (R10221, EC 1.1.1.343). Catalysed by 6-phosphogluconate dehydrogenase: gnd.
4. D-Ribulose 5-phosphate <=> D-Xylulose 5-phosphate (R01529, EC 5.1.3.1). Catalysed by ribulose-phosphate 3-epimerase: rpe (PET44_06275).
5. From the product of step 3: D-Ribulose 5-phosphate <=> D-Ribose 5-phosphate. D-Ribose 5-phosphate <=> D-Ribulose 5-phosphate (R01056, EC 5.3.1.6). Catalysed by ribose 5-phosphate isomerase B: PET44_00635, PET44_11560.
6. D-Ribose 5-phosphate + D-Xylulose 5-phosphate <=> Sedoheptulose 7-phosphate + D-Glyceraldehyde 3-phosphate. Sedoheptulose 7-phosphate + D-Glyceraldehyde 3-phosphate <=> D-Ribose 5-phosphate + D-Xylulose 5-phosphate (R01641, EC 2.2.1.1). Catalysed by transketolase: tkt (PET44_08485), PET44_26785, PET44_26790.
7. Sedoheptulose 7-phosphate + D-Glyceraldehyde 3-phosphate <=> D-Erythrose 4-phosphate + D-Fructose 6-phosphate (R08575, EC 2.2.1.2). Catalysed by transaldolase: tal (PET44_08490), PET44_17190.
8. D-Erythrose 4-phosphate + D-Xylulose 5-phosphate <=> D-Fructose 6-phosphate + D-Glyceraldehyde 3-phosphate. D-Fructose 6-phosphate + D-Glyceraldehyde 3-phosphate <=> D-Erythrose 4-phosphate + D-Xylulose 5-phosphate (R01067, EC 2.2.1.1). Catalysed by transketolase: tkt, PET44_26785, PET44_26790.
9. D-Fructose 6-phosphate <=> alpha-D-Glucose 6-phosphate. alpha-D-Glucose 6-phosphate <=> D-Fructose 6-phosphate (R13199, EC 5.3.1.9). Catalysed by glucose-6-phosphate isomerase: pgi (PET44_08510).
10. alpha-D-Glucose 6-phosphate <=> beta-D-Glucose 6-phosphate (R02739, EC 5.3.1.9). Catalysed by glucose-6-phosphate isomerase: pgi.

[Reaction sequence 4]
1. Pyruvate <=> (S)-2-Acetolactate. (S)-2-Acetolactate + CO2 <=> 2 Pyruvate (R00226, EC 2.2.1.6). Catalysed by acetolactate synthase I/II/III large subunit: PET44_11960, PET44_23040, PET44_32130, PET44_35145; acetolactate synthase I/III small subunit: ilvN (PET44_23045).
2. (S)-2-Acetolactate <=> 3-Hydroxy-3-methyl-2-oxobutanoic acid (R05071, EC 1.1.1.86). Catalysed by ketol-acid reductoisomerase: ilvC (PET44_23050).
3. 3-Hydroxy-3-methyl-2-oxobutanoic acid => (R)-2,3-Dihydroxy-3-methylbutanoate. (R)-2,3-Dihydroxy-3-methylbutanoate + NADP+ <=> 3-Hydroxy-3-methyl-2-oxobutanoic acid + NADPH + H+ (R04440, EC 1.1.1.86). Catalysed by ketol-acid reductoisomerase: ilvC.
* Alternative to steps 2-3: (S)-2-Acetolactate => (R)-2,3-Dihydroxy-3-methylbutanoate. (R)-2,3-Dihydroxy-3-methylbutanoate + NADP+ <=> (S)-2-Acetolactate + NADPH + H+ (R04439, EC 1.1.1.86). Catalysed by ketol-acid reductoisomerase: ilvC.
4. (R)-2,3-Dihydroxy-3-methylbutanoate <=> 3-Methyl-2-oxobutanoic acid. (R)-2,3-Dihydroxy-3-methylbutanoate <=> 3-Methyl-2-oxobutanoic acid + H2O (R04441, EC 4.2.1.9). Catalysed by dihydroxy-acid dehydratase: ilvD (PET44_18505).
5. 3-Methyl-2-oxobutanoic acid <=> L-Valine. L-Valine + 2-Oxoglutarate <=> 3-Methyl-2-oxobutanoic acid + L-Glutamate (R01214, EC 2.6.1.42). Catalysed by branched-chain amino acid aminotransferase: PET44_06665, PET44_23130.
6. New starting compound: 2-Oxobutanoate <=> (S)-2-Aceto-2-hydroxybutanoate. Pyruvate + 2-Oxobutanoate <=> (S)-2-Aceto-2-hydroxybutanoate + CO2 (R08648, EC 2.2.1.6). Catalysed by acetolactate synthase I/II/III large subunit: PET44_11960, PET44_23040, PET44_32130, PET44_35145; acetolactate synthase I/III small subunit: ilvN.
7. (S)-2-Aceto-2-hydroxybutanoate <=> (R)-3-Hydroxy-3-methyl-2-oxopentanoate (R05069, EC 1.1.1.86). Catalysed by ketol-acid reductoisomerase: ilvC.
8. (R)-3-Hydroxy-3-methyl-2-oxopentanoate => (R)-2,3-Dihydroxy-3-methylpentanoate. (R)-2,3-Dihydroxy-3-methylpentanoate + NADP+ <=> (R)-3-Hydroxy-3-methyl-2-oxopentanoate + NADPH + H+ (R05068, EC 1.1.1.86). Catalysed by ketol-acid reductoisomerase: ilvC.
9. (R)-2,3-Dihydroxy-3-methylpentanoate <=> (S)-3-Methyl-2-oxopentanoic acid. (R)-2,3-Dihydroxy-3-methylpentanoate <=> (S)-3-Methyl-2-oxopentanoic acid + H2O (R05070, EC 4.2.1.9). Catalysed by dihydroxy-acid dehydratase: ilvD.
10. (S)-3-Methyl-2-oxopentanoic acid <=> L-Isoleucine. L-Isoleucine + 2-Oxoglutarate <=> (S)-3-Methyl-2-oxopentanoic acid + L-Glutamate (R02199, EC 2.6.1.42). Catalysed by branched-chain amino acid aminotransferase: PET44_06665, PET44_23130.

[Reaction sequence 5]
1. 5-Phospho-alpha-D-ribose 1-diphosphate + L-Glutamine <=> 5-Phosphoribosylamine. 5-Phosphoribosylamine + Diphosphate + L-Glutamate <=> L-Glutamine + 5-Phospho-alpha-D-ribose 1-diphosphate + H2O (R01072, EC 2.4.2.14). Catalysed by amidophosphoribosyltransferase: purF (PET44_15685).
2. 5-Phosphoribosylamine <=> 5'-Phosphoribosylglycinamide. ATP + 5-Phosphoribosylamine + Glycine <=> ADP + Orthophosphate + 5'-Phosphoribosylglycinamide (R04144, EC 6.3.4.13). Catalysed by phosphoribosylamine---glycine ligase: purD (PET44_15775).
3. 5'-Phosphoribosylglycinamide <=> 5'-Phosphoribosyl-N-formylglycinamide. 10-Formyltetrahydrofolate + 5'-Phosphoribosylglycinamide <=> Tetrahydrofolate + 5'-Phosphoribosyl-N-formylglycinamide (R04325, EC 2.1.2.2). Catalysed by phosphoribosylglycinamide formyltransferase 1: purN (PET44_19960).
4. 5'-Phosphoribosyl-N-formylglycinamide <=> 2-(Formamido)-N1-(5'-phosphoribosyl)acetamidine. ATP + 5'-Phosphoribosyl-N-formylglycinamide + L-Glutamine + H2O <=> ADP + Orthophosphate + 2-(Formamido)-N1-(5'-phosphoribosyl)acetamidine + L-Glutamate (R04463, EC 6.3.5.3). Catalysed by phosphoribosylformylglycinamidine synthase subunit PurS: purS (PET44_15715); phosphoribosylformylglycinamidine synthase subunit PurQ / glutaminase: purQ (PET44_15710); phosphoribosylformylglycinamidine synthase subunit PurL: purL (PET44_15705).
5. 2-(Formamido)-N1-(5'-phosphoribosyl)acetamidine <=> Aminoimidazole ribotide. ATP + 2-(Formamido)-N1-(5'-phosphoribosyl)acetamidine <=> ADP + Orthophosphate + Aminoimidazole ribotide (R04208, EC 6.3.3.1). Catalysed by phosphoribosylformylglycinamidine cyclo-ligase: purM (PET44_15680).
6. Aminoimidazole ribotide <=> 5-Carboxyamino-1-(5-phospho-D-ribosyl)imidazole. ATP + Aminoimidazole ribotide + HCO3- <=> ADP + Orthophosphate + 5-Carboxyamino-1-(5-phospho-D-ribosyl)imidazole (R07404, EC 6.3.4.18). Catalysed by 5-(carboxyamino)imidazole ribonucleotide synthase: PET44_13215.
7. 5-Carboxyamino-1-(5-phospho-D-ribosyl)imidazole <=> 1-(5-Phospho-D-ribosyl)-5-amino-4-imidazolecarboxylate (R07405, EC 5.4.99.18). Catalysed by 5-(carboxyamino)imidazole ribonucleotide mutase: purE (PET44_13210).
8. 1-(5-Phospho-D-ribosyl)-5-amino-4-imidazolecarboxylate <=> 1-(5'-Phosphoribosyl)-5-amino-4-(N-succinocarboxamide)-imidazole. ATP + 1-(5-Phospho-D-ribosyl)-5-amino-4-imidazolecarboxylate + L-Aspartate <=> ADP + Orthophosphate + 1-(5'-Phosphoribosyl)-5-amino-4-(N-succinocarboxamide)-imidazole (R04591, EC 6.3.2.6). Catalysed by phosphoribosylaminoimidazole-succinocarboxamide synthase: PET44_15760.
9. 1-(5'-Phosphoribosyl)-5-amino-4-(N-succinocarboxamide)-imidazole <=> 1-(5'-Phosphoribosyl)-5-amino-4-imidazolecarboxamide. 1-(5'-Phosphoribosyl)-5-amino-4-(N-succinocarboxamide)-imidazole <=> Fumarate + 1-(5'-Phosphoribosyl)-5-amino-4-imidazolecarboxamide (R04559, EC 4.3.2.2). Catalysed by adenylosuccinate lyase: purB (PET44_27085).
10. 1-(5'-Phosphoribosyl)-5-amino-4-imidazolecarboxamide <=> 1-(5'-Phosphoribosyl)-5-formamido-4-imidazolecarboxamide. 10-Formyltetrahydrofolate + 1-(5'-Phosphoribosyl)-5-amino-4-imidazolecarboxamide <=> Tetrahydrofolate + 1-(5'-Phosphoribosyl)-5-formamido-4-imidazolecarboxamide (R04560, EC 2.1.2.3). Catalysed by phosphoribosylaminoimidazolecarboxamide formyltransferase / IMP cyclohydrolase: purH (PET44_19965).
11. 1-(5'-Phosphoribosyl)-5-formamido-4-imidazolecarboxamide <=> IMP. IMP + H2O <=> 1-(5'-Phosphoribosyl)-5-formamido-4-imidazolecarboxamide (R01127, EC 3.5.4.10). Catalysed by phosphoribosylaminoimidazolecarboxamide formyltransferase / IMP cyclohydrolase: purH.

[Reaction sequence 6]
1. alpha-D-Glucose <=> alpha-D-Glucose 6-phosphate. ATP + alpha-D-Glucose <=> ADP + alpha-D-Glucose 6-phosphate (R01786, EC 2.7.1.2). Catalysed by glucokinase: PET44_09510, PET44_14955, PET44_24200. Alternatively: Polyphosphate + alpha-D-Glucose <=> Polyphosphate + alpha-D-Glucose 6-phosphate (R02189, EC 2.7.1.63). Catalysed by polyphosphate glucokinase: PET44_20945.
2. alpha-D-Glucose 6-phosphate <=> D-Fructose 6-phosphate. Reaction R13199 (pgi), as in step 9 of reaction sequence 3.
3. D-Fructose 6-phosphate <=> D-Fructose 1,6-bisphosphate. ATP + D-Fructose 6-phosphate <=> ADP + D-Fructose 1,6-bisphosphate (R00756, EC 2.7.1.11). Catalysed by 6-phosphofructokinase 2: PET44_31955; ATP-dependent phosphofructokinase / diphosphate-dependent phosphofructokinase: PET44_09475, PET44_22595, PET44_27195.
4. D-Fructose 1,6-bisphosphate <=> Glycerone phosphate + D-Glyceraldehyde 3-phosphate (R01068, EC 4.1.2.13). Catalysed by fructose-bisphosphate aldolase, class II: PET44_04625, fbaA (PET44_17450).
5. Glycerone phosphate <=> D-Glyceraldehyde 3-phosphate. D-Glyceraldehyde 3-phosphate <=> Glycerone phosphate (R01015, EC 5.3.1.1). Catalysed by triosephosphate isomerase (TIM): tpiA (PET44_08525).
6. D-Glyceraldehyde 3-phosphate <=> 3-Phospho-D-glyceroyl phosphate. D-Glyceraldehyde 3-phosphate + Orthophosphate + NAD+ <=> 3-Phospho-D-glyceroyl phosphate + NADH + H+ (R01061, EC 1.2.1.12). Catalysed by glyceraldehyde 3-phosphate dehydrogenase (phosphorylating): gap (PET44_08535), PET44_26360, gap (PET44_30920).
7. 3-Phospho-D-glyceroyl phosphate <=> 3-Phospho-D-glycerate. ATP + 3-Phospho-D-glycerate <=> ADP + 3-Phospho-D-glyceroyl phosphate (R01512, EC 2.7.2.3). Catalysed by phosphoglycerate kinase: PET44_08530.
8. 3-Phospho-D-glycerate <=> 2-Phospho-D-glycerate. 2-Phospho-D-glycerate <=> 3-Phospho-D-glycerate (R01518, EC 5.4.2.11). Catalysed by 2,3-bisphosphoglycerate-dependent phosphoglycerate mutase: PET44_15125.
9. 2-Phospho-D-glycerate <=> Phosphoenolpyruvate. 2-Phospho-D-glycerate <=> Phosphoenolpyruvate + H2O (R00658, EC 4.2.1.11). Catalysed by enolase 1/2/3: eno (PET44_13370).
10. Phosphoenolpyruvate <=> Pyruvate. ATP + Pyruvate <=> ADP + Phosphoenolpyruvate (R00200, EC 2.7.1.40). Catalysed by pyruvate kinase: pyk (PET44_08800), pyk (PET44_22580).

[Reaction sequence 7]
1. 5-Phospho-alpha-D-ribose 1-diphosphate <=> 1-(5-Phospho-D-ribosyl)-ATP. 1-(5-Phospho-D-ribosyl)-ATP + Diphosphate <=> ATP + 5-Phospho-alpha-D-ribose 1-diphosphate (R01071, EC 2.4.2.17). Catalysed by ATP phosphoribosyltransferase: hisG (PET44_05940), hisG (PET44_22500).
2. 1-(5-Phospho-D-ribosyl)-ATP <=> Phosphoribosyl-AMP. 1-(5-Phospho-D-ribosyl)-ATP + H2O <=> Phosphoribosyl-AMP + Diphosphate (R04035, EC 3.6.1.31). Catalysed by phosphoribosyl-ATP pyrophosphohydrolase: PET44_05945.
3. Phosphoribosyl-AMP <=> 5-(5-Phospho-D-ribosylaminoformimino)-1-(5-phosphoribosyl)-imidazole-4-carboxamide. Phosphoribosyl-AMP + H2O <=> 5-(5-Phospho-D-ribosylaminoformimino)-1-(5-phosphoribosyl)-imidazole-4-carboxamide (R04037, EC 3.5.4.19). Catalysed by phosphoribosyl-AMP cyclohydrolase: hisI (PET44_09090).
4. 5-(5-Phospho-D-ribosylaminoformimino)-1-(5-phosphoribosyl)-imidazole-4-carboxamide <=> N-(5'-Phospho-D-1'-ribulosylformimino)-5-amino-1-(5''-phospho-D-ribosyl)-4-imidazolecarboxamide (R04640, EC 5.3.1.16). Catalysed by phosphoribosyl isomerase A: priA (PET44_09110).
5. N-(5'-Phospho-D-1'-ribulosylformimino)-5-amino-1-(5''-phospho-D-ribosyl)-4-imidazolecarboxamide <=> D-erythro-1-(Imidazol-4-yl)glycerol 3-phosphate. N-(5'-Phospho-D-1'-ribulosylformimino)-5-amino-1-(5''-phospho-D-ribosyl)-4-imidazolecarboxamide + L-Glutamine <=> D-erythro-1-(Imidazol-4-yl)glycerol 3-phosphate + 1-(5'-Phosphoribosyl)-5-amino-4-imidazolecarboxamide + L-Glutamate (R04558, EC 4.3.2.10). Catalysed by imidazole glycerol-phosphate synthase subunit HisF: hisF (PET44_09100); imidazole glycerol-phosphate synthase subunit HisH: hisH (PET44_09115).
6. D-erythro-1-(Imidazol-4-yl)glycerol 3-phosphate <=> 3-(Imidazol-4-yl)-2-oxopropyl phosphate. D-erythro-1-(Imidazol-4-yl)glycerol 3-phosphate <=> 3-(Imidazol-4-yl)-2-oxopropyl phosphate + H2O (R03457, EC 4.2.1.19). Catalysed by imidazoleglycerol-phosphate dehydratase: hisB (PET44_09125).
7. 3-(Imidazol-4-yl)-2-oxopropyl phosphate <=> L-Histidinol phosphate. L-Histidinol phosphate + 2-Oxoglutarate <=> 3-(Imidazol-4-yl)-2-oxopropyl phosphate + L-Glutamate (R03243, EC 2.6.1.9). Catalysed by histidinol-phosphate aminotransferase: cobC (PET44_08275), PET44_09130, hisC (PET44_16280).
8. L-Histidinol phosphate <=> L-Histidinol. L-Histidinol phosphate + H2O <=> L-Histidinol + Orthophosphate (R03013, EC 3.1.3.15). Catalysed by histidinol-phosphatase: hisN (PET44_21595).
9. L-Histidinol <=> L-Histidinal. L-Histidinol + NAD+ <=> L-Histidinal + NADH + H+ (R03012, EC 1.1.1.23). Catalysed by histidinol dehydrogenase: hisD (PET44_09135).
10. L-Histidinal <=> L-Histidine. L-Histidinal + H2O + NAD+ <=> L-Histidine + NADH + H+ (R01163, EC 1.1.1.23). Catalysed by histidinol dehydrogenase: hisD.

[Reaction sequence 8]
1. L-Aspartate <=> 4-Phospho-L-aspartate. ATP + L-Aspartate <=> ADP + 4-Phospho-L-aspartate (R00480, EC 2.7.2.4). Catalysed by aspartate kinase: PET44_17630.
2. 4-Phospho-L-aspartate <=> L-Aspartate 4-semialdehyde. L-Aspartate 4-semialdehyde + Orthophosphate + NADP+ <=> 4-Phospho-L-aspartate + NADPH + H+ (R02291, EC 1.2.1.11). Catalysed by aspartate-semialdehyde dehydrogenase: PET44_11625, PET44_17635.
3. L-Aspartate 4-semialdehyde <=> (2S,4S)-4-Hydroxy-2,3,4,5-tetrahydrodipicolinate. L-Aspartate 4-semialdehyde + Pyruvate <=> (2S,4S)-4-Hydroxy-2,3,4,5-tetrahydrodipicolinate + H2O (R10147, EC 4.3.3.7). Catalysed by 4-hydroxy-tetrahydrodipicolinate synthase: PET44_14480, dapA (PET44_23990), PET44_29075.
4. (2S,4S)-4-Hydroxy-2,3,4,5-tetrahydrodipicolinate <=> 2,3,4,5-Tetrahydrodipicolinate. 2,3,4,5-Tetrahydrodipicolinate + NAD+ + H2O <=> (2S,4S)-4-Hydroxy-2,3,4,5-tetrahydrodipicolinate + NADH + H+ (R04198, EC 1.17.1.8). Catalysed by 4-hydroxy-tetrahydrodipicolinate reductase: dapB (PET44_23965). Alternatively: 2,3,4,5-Tetrahydrodipicolinate + NADP+ + H2O <=> (2S,4S)-4-Hydroxy-2,3,4,5-tetrahydrodipicolinate + NADPH + H+ (R04199, EC 1.17.1.8). Catalysed by 4-hydroxy-tetrahydrodipicolinate reductase: dapB.
5. 2,3,4,5-Tetrahydrodipicolinate <=> N-Succinyl-2-L-amino-6-oxoheptanedioate. Succinyl-CoA + 2,3,4,5-Tetrahydrodipicolinate + H2O <=> CoA + N-Succinyl-2-L-amino-6-oxoheptanedioate (R04365, EC 2.3.1.117). Catalysed by 2,3,4,5-tetrahydropyridine-2,6-dicarboxylate N-succinyltransferase: dapD (PET44_08380).
6. N-Succinyl-2-L-amino-6-oxoheptanedioate <=> N-Succinyl-LL-2,6-diaminoheptanedioate. N-Succinyl-LL-2,6-diaminoheptanedioate + 2-Oxoglutarate <=> N-Succinyl-2-L-amino-6-oxoheptanedioate + L-Glutamate (R04475, EC 2.6.1.17). Catalysed by acetylornithine/N-succinyldiaminopimelate aminotransferase: PET44_06875; N-succinyldiaminopimelate aminotransferase: PET44_17420, PET44_33440.
7. N-Succinyl-LL-2,6-diaminoheptanedioate <=> LL-2,6-Diaminoheptanedioate. N-Succinyl-LL-2,6-diaminoheptanedioate + H2O <=> Succinate + LL-2,6-Diaminoheptanedioate (R02734, EC 3.5.1.18). Catalysed by succinyl-diaminopimelate desuccinylase: dapE (PET44_21195).
8. LL-2,6-Diaminoheptanedioate <=> meso-2,6-Diaminoheptanedioate (R02735, EC 5.1.1.7). Catalysed by diaminopimelate epimerase: dapF (PET44_24240).
9. meso-2,6-Diaminoheptanedioate <=> L-Lysine. meso-2,6-Diaminoheptanedioate <=> L-Lysine + CO2 (R00451, EC 4.1.1.20). Catalysed by diaminopimelate decarboxylase: PET44_13280, lysA (PET44_22220), lysA (PET44_28560).

[Reaction sequence 9]
1. Cob(II)yrinate a,c diamide <=> Adenosyl cobyrinate a,c diamide. 2 ATP + 2 Cob(II)yrinate a,c diamide + [Reduced NADPH---hemoprotein reductase] <=> 2 Triphosphate + 2 Adenosyl cobyrinate a,c diamide + [Oxidized NADPH---hemoprotein reductase] (R12184, EC 2.5.1.17). Catalysed by cob(I)alamin adenosyltransferase: PET44_22355; cob(I)alamin adenosyltransferase: cobO (PET44_08260).
2. Adenosyl cobyrinate a,c diamide <=> Adenosyl cobyrinate hexaamide. Adenosyl cobyrinate a,c diamide + 4 L-Glutamine + 4 ATP + 4 H2O <=> Adenosyl cobyrinate hexaamide + 4 L-Glutamate + 4 Orthophosphate + 4 ADP (R05225, EC 6.3.5.10). Catalysed by adenosylcobyric acid synthase: PET44_08250.

Name of this pathway: Metabolic pathways - Streptomyces goshikiensis
KEGG pathway sgk01100
Class: Pathway map
